Cysteine and methionine metabolism in Ralstonia pickettii (strain 12D)
Subsystem of Path2Models BMID000000141290, a genome-scale metabolic model of Ralstonia pickettii (strain 12D). It holds 36 reactions and 43 genes.
The model assigns no subsystems; reactions are grouped by the KEGG pathway of their KEGG reaction, so a group may be only a fragment of its pathway. Arrows are two-way because the pipeline did not curate directions.

1. ATP:L-aspartate 4-phosphotransferase, EC 2.7.2.4
   ATP + L-aspartate(1-) <-> 4-phosphonato-L-aspartic acid(2-) + ADP  (intracellular)
   Genes: Rpic12D_1106 or MetaCyc_GH9Y_1121_MONOMER

2. L-Aspartate-4-semialdehyde:NADP+ oxidoreductase (phosphorylating), EC 1.2.1.11
   H(+) + 4-phosphonato-L-aspartic acid(2-) + NADPH <-> L-aspartate 4-semialdehyde + NADP(+) + phosphate  (intracellular)
   Genes: Rpic12D_1817 or MetaCyc_GH9Y_1850_MONOMER

3. L-Homoserine:NAD+ oxidoreductase, EC 1.1.1.3
   H(+) + NADH(2-) + L-aspartate 4-semialdehyde <-> L-homoserine zwitterion + NAD(+)  (intracellular)
   Genes: Rpic12D_1263

4. L-homoserine:NADP+ oxidoreductase, EC 1.1.1.3
   H(+) + L-aspartate 4-semialdehyde + NADPH <-> L-homoserine zwitterion + NADP(+)  (intracellular)
   Genes: Rpic12D_1263 or MetaCyc_GH9Y_1285_MONOMER

5. Acetyl-CoA:L-homoserine O-acetyltransferase, EC 2.3.1.31
   CoA + O-acetyl-L-homoserine zwitterion <-> acetyl-CoA(4-) + L-homoserine zwitterion  (intracellular)
   Genes: Rpic12D_3400 or MetaCyc_GH9Y_3461_MONOMER

6. acetyl-CoA:L-serine O-acetyltransferase, EC 2.3.1.30
   CoA + O-acetyl-L-serine zwitterion <-> acetyl-CoA(4-) + L-serine  (intracellular)
   Genes: Rpic12D_1097 or MetaCyc_GH9Y_1112_MONOMER

7. L-Serine hydro-lyase, EC 4.3.1.17
   2-aminoacrylic acid + H2O <-> L-serine  (intracellular)
   Genes: Rpic12D_3164

8. L-serine hydro-lyase (adding homocysteine; L-cystathionine-forming), EC 4.2.1.22
   H2O + L-cystathionine dizwitterion <-> homocysteine zwitterion + L-serine  (intracellular)
   Genes: MetaCyc_GH9Y_865_MONOMER

9. 5-Methyltetrahydrofolate:L-homocysteine S-methyltransferase, EC 2.1.1.13, 2.1.1.14
   L-methionine zwitterion + (6S)-5,6,7,8-tetrahydrofolate <-> homocysteine zwitterion + 5-methyltetrahydrofolate(2-)  (intracellular)
   Genes: Rpic12D_0155 or Rpic12D_0156 or Rpic12D_3470 or MetaCyc_GH9Y_155_MONOMER

10. L-cystathionine L-homocysteine-lyase (deaminating; pyruvate-forming), EC 4.4.1.8
   H2O + L-cystathionine dizwitterion <-> homocysteine zwitterion + NH4(+) + pyruvate  (intracellular)
   Genes: Rpic12D_1579 or Rpic12D_5109 or MetaCyc_GH9Y_1604_MONOMER

11. 5-Methyltetrahydropteroyltri-L-glutamate:L-homocysteine S-methyltransferase, EC 2.1.1.14
   homocysteine zwitterion + 5-methyltetrahydropteroyltri-L-glutamate(4-) <-> tetrahydropteroyltri-L-glutamate(4-) + L-methionine zwitterion  (intracellular)
   Genes: Rpic12D_3470 or Rpic12D_0155 or Rpic12D_0156 or MetaCyc_GH9Y_3531_MONOMER

12. R07396, EC 2.6.1.2, 2.6.1.42, 2.6.1.5, 2.6.1.57, 2.6.1.6, 2.6.1.73
   4-methylthio-2-oxobutanoate + L-glutamate <-> 2-oxoglutarate + L-methionine zwitterion  (intracellular)
   Genes: Rpic12D_0940

13. L-cysteate:2-oxoglutarate aminotransferase, EC 2.6.1.1
   2-oxoglutarate + L-cysteate(1-) <-> 3-sulfonatopyruvate(2-) + L-glutamate  (intracellular)
   Genes: MetaCyc_GH9Y_948_MONOMER

14. ATP:L-methionine S-adenosyltransferase, EC 2.5.1.6
   H2O + ATP + L-methionine zwitterion <-> diphosphate(3-) + S-adenosyl-L-methionine + phosphate  (intracellular)
   Genes: Rpic12D_0030 or Rpic12D_5306 or MetaCyc_GH9Y_30_MONOMER or MetaCyc_GH9Y_5375_MONOMER

15. S-adenosyl-L-methionine carboxy-lyase [(5-deoxy-5-adenosyl)(3-aminopropyl)methylsulfonium-forming], EC 4.1.1.50
   H(+) + S-adenosyl-L-methionine <-> CO(2) + S-adenosylmethioninaminium  (intracellular)
   Genes: Rpic12D_4237 or MetaCyc_GH9Y_4300_MONOMER

16. S-adenosylmethioninamine:putrescine 3-aminopropyltransferase, EC 2.5.1.16
   H(+) + spermidine(3+) + 5'-S-methyl-5'-thioadenosine <-> putrescine + S-adenosylmethioninaminium  (intracellular)
   Genes: Rpic12D_4232 or MetaCyc_GH9Y_4295_MONOMER

17. S-adenosylmethioninamine:spermidine 3-aminopropyltransferase, EC 2.5.1.16, 2.5.1.22
   H(+) + 5'-S-methyl-5'-thioadenosine + spermine(4+) <-> spermidine(3+) + S-adenosylmethioninaminium  (intracellular)
   Genes: Rpic12D_4232

18. S-Adenosyl-L-methionine:DNA (cytosine-5-)-methyltransferase, EC 2.1.1.37
   H(+) + a DNA 5-methylcytosine + S-adenosyl-L-homocysteine <-> DNA-Cytosines + S-adenosyl-L-methionine  (intracellular)
   Genes: Rpic12D_0206 or MetaCyc_GH9Y_206_MONOMER

19. S-Adenosyl-L-methionine:L-homocysteine S-methyltransferase, EC 2.1.1.-, 2.1.1.10
   H(+) + S-adenosyl-L-homocysteine + L-methionine zwitterion <-> homocysteine zwitterion + S-adenosyl-L-methionine  (intracellular)
   Genes: Rpic12D_0155 or Rpic12D_0156 or Rpic12D_3470 or MetaCyc_GH9Y_3531_MONOMER or MetaCyc_GH9Y_156_MONOMER

20. S-Adenosyl-L-homocysteine hydrolase, EC 3.3.1.1
   S-adenosyl-L-homocysteine + H2O <-> homocysteine zwitterion + adenosine  (intracellular)
   Genes: Rpic12D_3333 or MetaCyc_GH9Y_3393_MONOMER

21. O-acetyl-L-homoserine:hydrogen sulfide S-(3-amino-3-carboxypropyl)transferase, EC 2.5.1.49, 4.2.99.10, 4.2.99.8
   O-acetyl-L-homoserine zwitterion + hydrogen sulfide <-> homocysteine zwitterion + acetate  (intracellular)
   Genes: Rpic12D_1661 or Rpic12D_3800 or MetaCyc_GH9Y_1690_MONOMER

22. O3-acetyl-L-serine:hydrogen-sulfide 2-amino-2-carboxyethyltransferase, EC 2.5.1.47, 2.5.1.49, 2.5.1.65, 4.2.99.8
   acetate + L-cysteine zwitterion <-> O-acetyl-L-serine zwitterion + hydrogen sulfide  (intracellular)
   Genes: Rpic12D_0858 or MetaCyc_GH9Y_865_MONOMER

23. O3-Acetyl-L-serine acetate-lyase (adding hydrogen sulfide), EC 2.5.1.47, 2.5.1.48
   H(+) + S-sulfo-L-cysteine + acetate <-> trioxidosulfanidosulfate(1-) + O-acetyl-L-serine zwitterion  (intracellular)
   Genes: Rpic12D_0858 or MetaCyc_GH9Y_865_MONOMER

24. 3-Mercaptopyruvate:cyanide sulfurtransferase, EC 2.8.1.2
   pyruvate + trioxidosulfanidosulfate(1-) <-> 3-mercaptopyruvate + HSO(3)(-)  (intracellular)
   Genes: Rpic12D_2038

25. O-acetyl-L-homoserine acetate-lyase (L-homocysteine forming), EC 2.5.1.49
   H(+) + thioredoxin + trioxidosulfanidosulfate(1-) + O-acetyl-L-homoserine zwitterion <-> homocysteine zwitterion + thioredoxin disulfide + acetate + HSO(3)(-)  (intracellular)
   Genes: Rpic12D_1661 or Rpic12D_3800

26. Trimethylaminoacetate:L-homosysteine S-methyltransferase, EC 2.1.1.5
   homocysteine zwitterion + betaine <-> N,N-dimethylglycine zwitterion + L-methionine zwitterion  (intracellular)
   Genes: Rpic12D_0155 or Rpic12D_0156 or Rpic12D_3470

27. L-Methionine:oxygen oxidoreductase (deaminating), EC 1.4.3.2
   H2O + dioxygen + L-methionine zwitterion <-> NH4(+) + hydrogen peroxide + 4-methylthio-2-oxobutanoate  (intracellular)
   Genes: Rpic12D_0940

28. L-Cystine L-Cysteine-lyase (deaminating), EC 4.4.1.1, 4.4.1.8
   H2O + L-cystine zwitterion <-> NH4(+) + pyruvate + 3-disulfanyl-L-alanine zwitterion  (intracellular)
   Genes: Rpic12D_1579 or Rpic12D_5109

29. L-Cysteine hydrogen-sulfide-lyase (deaminating; pyruvate-forming), EC 4.1.99.1, 4.4.1.1, 4.4.1.8
   H2O + L-cysteine zwitterion <-> H(+) + NH4(+) + pyruvate + hydrogen sulfide  (intracellular)
   Genes: Rpic12D_1579 or Rpic12D_5109

30. L-cystathionine cysteine-lyase (deaminating; 2-oxobutanoate-forming), EC 4.4.1.1
   H2O + L-cystathionine dizwitterion <-> NH4(+) + 2-oxobutanoate + L-cysteine zwitterion  (intracellular)
   Genes: MetaCyc_GH9Y_865_MONOMER

31. O-Succinyl-L-homoserine succinate-lyase (adding cysteine), EC 2.5.1.48, 4.2.99.9
   H(+) + succinate(2-) + L-cystathionine dizwitterion <-> L-cysteine zwitterion + O-succinyl-L-homoserinate(1-)  (intracellular)
   Genes: MetaCyc_GH9Y_1604_MONOMER

32. L-Cysteine:oxygen oxidoreductase, EC 1.13.11.20
   H(+) + 3-sulfino-L-alanine <-> dioxygen + L-cysteine zwitterion  (intracellular)
   Genes: MetaCyc_GH9Y_4660_MONOMER

33. S-(5-deoxy-D-ribos-5-yl)-L-homocysteine homocysteine-lyase [(4S)-4,5-dihydroxypentan-2,3-dione-forming], EC 4.4.1.21
   homocysteine zwitterion + (S)-4,5-dihydroxypentane-2,3-dione <-> S-(5-deoxy-D-ribos-5-yl)-L-homocysteine zwitterion  (intracellular)

34. S-Adenosyl-L-homocysteine homocysteinylribohydrolase, EC 3.2.2.9
   adenine + S-(5-deoxy-D-ribos-5-yl)-L-homocysteine zwitterion <-> S-adenosyl-L-homocysteine + H2O  (intracellular)
   Genes: Rpic12D_4004 or MetaCyc_GH9Y_4067_MONOMER

35. Methylthioadenosine methylthioribohydrolase, EC 3.2.2.16, 3.2.2.9
   adenine + 5-S-methyl-5-thio-alpha-D-ribofuranose <-> 5'-S-methyl-5'-thioadenosine + H2O  (intracellular)
   Genes: Rpic12D_4004

36. 5-Methylthio-5-deoxy-D-ribose-1-phosphate ketol-isomerase, EC 5.3.1.23
   S-methyl-5-thio-alpha-D-ribose 1-phosphate(2-) <-> S-methyl-5-thio-D-ribulose 1-phosphate(2-)  (intracellular)

Genes: Rpic12D_1106, MetaCyc_GH9Y_1121_MONOMER, Rpic12D_1817, MetaCyc_GH9Y_1850_MONOMER, Rpic12D_1263, MetaCyc_GH9Y_1285_MONOMER, Rpic12D_0940, Rpic12D_4004, Rpic12D_4232, MetaCyc_GH9Y_4295_MONOMER, Rpic12D_4237, MetaCyc_GH9Y_4300_MONOMER, Rpic12D_0155, Rpic12D_0156, Rpic12D_3470, MetaCyc_GH9Y_155_MONOMER, Rpic12D_1579, Rpic12D_5109, MetaCyc_GH9Y_1604_MONOMER, MetaCyc_GH9Y_3531_MONOMER, Rpic12D_0030, Rpic12D_5306, MetaCyc_GH9Y_30_MONOMER, MetaCyc_GH9Y_5375_MONOMER, Rpic12D_3333, MetaCyc_GH9Y_3393_MONOMER, Rpic12D_0206, MetaCyc_GH9Y_206_MONOMER, MetaCyc_GH9Y_4067_MONOMER, Rpic12D_0858, MetaCyc_GH9Y_865_MONOMER, Rpic12D_1097, MetaCyc_GH9Y_1112_MONOMER, Rpic12D_3164, Rpic12D_2038, Rpic12D_3400, MetaCyc_GH9Y_3461_MONOMER, Rpic12D_1661, Rpic12D_3800, MetaCyc_GH9Y_1690_MONOMER, MetaCyc_GH9Y_156_MONOMER, MetaCyc_GH9Y_4660_MONOMER, MetaCyc_GH9Y_948_MONOMER